Glyoxylate and dicarboxylate metabolism in Methanobrevibacter ruminantium M1
Subsystem of AGORA 1.03 Methanobrevibacter ruminantium M1, a genome-scale metabolic model of Methanobrevibacter ruminantium M1. It holds 4 reactions and 8 genes.

1. Formate Dehydrogenase (FDH), EC 1.2.1.2
   Formate + NAD+ → CO2 + NADH  (cytosol)
   Genes: g.224117.CDS.1449 or g.224117.CDS.67

2. Glyoxylate Oxidase (GLXO1)
   glyoxylate + H2O + NAD+ → 2 H+ + NADH + oxalate(2-)  (cytosol)
   Genes: g.224117.CDS.698

3. Glycerate Kinase (GLYCK2), EC 2.7.1.165, 2.7.1.31
   ATP + D-glycerate → D-Glycerate 2-phosphate + ADP + H+  (cytosol)
   Genes: g.224117.CDS.783

4. L(+)-tartrate dehydratase (TARTD), EC 4.2.1.32
   L-tartrate → H2O + Oxaloacetate  (cytosol)
   Genes: (g.224117.CDS.999 or g.224117.CDS.1708) or (g.224117.CDS.447 or g.224117.CDS.755)